# De Novo Triacylglycerol Biosynthesis TG(15:0/18:2(9Z,12Z)/20:0) (SMP0017306, PW018181)

Organism: Homo sapiens
Category: Metabolic

## Reactions
1. NADH + Dihydroxyacetone phosphate + Hydrogen Ion => NAD + Glycerol 3-phosphate; catalysed by Glycerol-3-phosphate dehydrogenase [NAD(+)], cytoplasmic (GPD1)
2. Pentadecanoyl-CoA + Glycerol 3-phosphate => Coenzyme A + LPA(15:0/0:0); catalysed by Glycerol-3-phosphate acyltransferase 1, mitochondrial (GPAM)
3. Linoleoyl-CoA + LPA(15:0/0:0) => Coenzyme A + PA(15:0/18:2(9Z,12Z)); catalysed by 1-acyl-sn-glycerol-3-phosphate acyltransferase alpha (AGPAT1)
4. Water + PA(15:0/18:2(9Z,12Z)) => DG(15:0/18:2(9Z,12Z)/0:0) + Phosphate; catalysed by Phosphatidate phosphatase LPIN1 (LPIN1)
5. Eicosanoyl-CoA + DG(15:0/18:2(9Z,12Z)/0:0) => Coenzyme A + TG(15:0/18:2(9Z,12Z)/20:0); catalysed by Diacylglycerol O-acyltransferase 1 (DGAT1)

## Linked pathways
Glycolysis via Dihydroxyacetone phosphate

## Proteins
Glycerol-3-phosphate acyltransferase 1, mitochondrial (GPAM, Q9HCL2); Glycerol-3-phosphate dehydrogenase [NAD(+)], cytoplasmic (GPD1, P21695); 1-acyl-sn-glycerol-3-phosphate acyltransferase alpha (AGPAT1, Q99943); Diacylglycerol O-acyltransferase 1 (DGAT1, O75907); Phosphatidate phosphatase LPIN1 (LPIN1, Q14693)

## Metabolites
Coenzyme A; DG(15:0/18:2(9Z,12Z)/0:0); Dihydroxyacetone phosphate; Eicosanoyl-CoA; Glycerol 3-phosphate; Hydrogen Ion; LPA(15:0/0:0); Linoleoyl-CoA; NAD; NADH; PA(15:0/18:2(9Z,12Z)); Pentadecanoyl-CoA; Phosphate; TG(15:0/18:2(9Z,12Z)/20:0); Water

## Description
A triglyceride (TG, triacylglycerol, TAG, or triacylglyceride) is an ester derived from glycerol and three fatty acids. Triglycerides are the main constituents of body fat in humans and other animals, as well as vegetable fat. They are also present in the blood to enable the bidirectional transference of adipose fat and blood glucose from the liver, and are a major component of human skin oils. (Wikipedia) De novo biosynthesis of triglycerides is also known as the phosphatidic acid pathway, and it is mainly associated with the liver and adipose tissue. All membrane-localized enzymes are coloured dark green in the image. First, dihydroxyacetone phosphate (or glycerone phosphate) from glycolysis is used by the cytosolic enzyme glycerol-3-phosphate dehydrogenase [NAD(+)] to synthesize sn-glycerol 3-phosphate. Second, the mitochondrial outer membrane enzyme glycerol-3-phosphate acyltransferase esterifies an acyl-group to the sn-1 position of sn-glycerol 3-phosphate to form 1-acyl-sn-glycerol 3-phosphate (lysophosphatidic acid or LPA). The next three steps are localized to the endoplasmic reticulum membrane. The enzyme 1-acyl-sn-glycerol-3-phosphate acyltransferase converts LPA into phosphatidic acid (1,2-diacyl-sn-glycerol 3-phosphate) by esterifying an acyl-group to the sn-2 position of the glycerol backbone. Next, magnesium-dependent phosphatidate phosphatase catalyzes the conversion of phosphatidic acid into diacylglycerol. Last, the enzyme diacylglycerol O-acyltransferase synthesizes triacylglycerol from diacylglycerol and a fatty acyl-CoA.

## References
PMID 18238778, PMID 21873652, PMID 16214399, PMID 8944226, PMID 24549054, PMID 7772607, PMID 14702039, PMID 17974005